Organism: Mus musculus
Category: Metabolic

Summary
A triglyceride (TG, triacylglycerol, TAG, or triacylglyceride) is an ester derived from glycerol and three fatty acids. Triglycerides are the main constituents of body fat in humans and other animals, as well as vegetable fat. They are also present in the blood to enable the bidirectional transference of adipose fat and blood glucose from the liver, and are a major component of human skin oils (Wikipedia). De novo biosynthesis of triglycerides is also known as the phosphatidic acid pathway, and it is mainly associated with the liver and adipose tissue. All membrane-localized enzymes are coloured dark green in the image. First, dihydroxyacetone phosphate (or glycerone phosphate) from glycolysis is used by the cytosolic enzyme glycerol-3-phosphate dehydrogenase [NAD(+)] to synthesize sn-glycerol 3-phosphate. Second, the mitochondrial outer membrane enzyme glycerol-3-phosphate acyltransferase esterifies an acyl-group to the sn-1 position of sn-glycerol 3-phosphate to form 1-acyl-sn-glycerol 3-phosphate (lysophosphatidic acid or LPA). The next three steps are localized to the endoplasmic reticulum membrane. The enzyme 1-acyl-sn-glycerol-3-phosphate acyltransferase converts LPA into phosphatidic acid (1,2-diacyl-sn-glycerol 3-phosphate) by esterifying an acyl-group to the sn-2 position of the glycerol backbone. Next, magnesium-dependent phosphatidate phosphatase catalyzes the conversion of phosphatidic acid into diacylglycerol. Last, the enzyme diacylglycerol O-acyltransferase synthesizes triacylglycerol from diacylglycerol and a fatty acyl-CoA.

Steps
1. NADH + Dihydroxyacetone phosphate + Hydrogen Ion => NAD + Glycerol 3-phosphate; enzyme: Glycerol-3-phosphate dehydrogenase [NAD(+)], cytoplasmic (Gpd1)
2. Glycerol 3-phosphate + Erucoyl-CoA => Coenzyme A + LPA(22:1(13Z)/0:0); enzyme: Glycerol-3-phosphate acyltransferase 1, mitochondrial (Gpam)
3. Transport: LPA(22:1(13Z)/0:0) [Mitochondrial Outer Membrane] => LPA(22:1(13Z)/0:0) [Endoplasmic Reticulum Membrane]
4. LPA(22:1(13Z)/0:0) + Docosadienoyl-CoA => Coenzyme A + PA(22:1(13Z)/22:2(13Z,16Z)); enzyme: 1-acyl-sn-glycerol-3-phosphate acyltransferase beta (Agpat2)
5. Water + PA(22:1(13Z)/22:2(13Z,16Z)) => DG(22:1(13Z)/22:2(13Z,16Z)/0:0) + Phosphate; enzyme: Phosphatidate phosphatase LPIN1 (Lpin1)
6. Clupanodonoyl-CoA + DG(22:1(13Z)/22:2(13Z,16Z)/0:0) => Coenzyme A + TG(22:1(13Z)/22:2(13Z,16Z)/22:5(7Z,10Z,13Z,16Z,19Z)); enzyme: Diacylglycerol O-acyltransferase 1 (Dgat1)

Linked pathways
Glycolysis via Dihydroxyacetone phosphate

Proteins
Diacylglycerol O-acyltransferase 1 (Dgat1, Q9Z2A7); Glycerol-3-phosphate acyltransferase 1, mitochondrial (Gpam, Q61586); Phosphatidate phosphatase LPIN1 (Lpin1, Q91ZP3); 1-acyl-sn-glycerol-3-phosphate acyltransferase beta (Agpat2, Q8K3K7); Glycerol-3-phosphate dehydrogenase [NAD(+)], cytoplasmic (Gpd1, P13707)

Metabolites
Clupanodonoyl-CoA; Coenzyme A; DG(22:1(13Z)/22:2(13Z,16Z)/0:0); Dihydroxyacetone phosphate; Docosadienoyl-CoA; Erucoyl-CoA; Glycerol 3-phosphate; Hydrogen Ion; LPA(22:1(13Z)/0:0); NAD; NADH; PA(22:1(13Z)/22:2(13Z,16Z)); Phosphate; TG(22:1(13Z)/22:2(13Z,16Z)/22:5(7Z,10Z,13Z,16Z,19Z)); Water

Pathway: De Novo Triacylglycerol Biosynthesis TG(22:1(13Z)/22:2(13Z,16Z)/22:5(7Z,10Z,13Z,16Z,19Z)) (SMP0068295, PW069305)